CDP-diacylglycerol biosynthesis II in an organism or community that the file does not name
Subsystem of BF (cumbof/muODE), a genome-scale metabolic model of an organism or community that the file does not name. It holds 15 reactions and 1 gene.

reaction | equation | compartment | EC | gene rule | PMID
rxn06043_c0: CTP:phosphatidate cytidyltransferase | CTP + 1,2-diacyl-sn-glycerol 3-phosphate ⇌ H+ + PPi + CDP-diacylglycerol | cytosol | 2.7.7.41 | CR626927_1_3325 | -
rxn08306_c0: CDP-diacylglycerol synthetase (n-C12:0) | CTP + 1,2-didodecanoyl-sn-glycerol 3-phosphate → H+ + PPi + CDP-1,2-didodecanoylglycerol | cytosol | 2.7.7.41 | CR626927_1_3325 | -
rxn08307_c0: CDP-diacylglycerol synthetase (n-C14:0) | CTP + 1,2-ditetradecanoyl-sn-glycerol 3-phosphate → H+ + PPi + CDP-1,2-ditetradecanoylglycerol | cytosol | 2.7.7.41 | CR626927_1_3325 | -
rxn08308_c0: CDP-diacylglycerol synthetase (n-C14:1) | CTP + 1,2-ditetradec-7-enoyl-sn-glycerol 3-phosphate → H+ + PPi + CDP-1,2-ditetradec-7-enoylglycerol | cytosol | 2.7.7.41 | CR626927_1_3325 | -
rxn08309_c0: CDP-diacylglycerol synthetase (n-C16:0) | CTP + 1,2-dihexadecanoyl-sn-glycerol 3-phosphate → H+ + PPi + CDP-1,2-dihexadecanoylglycerol | cytosol | 2.7.7.41 | CR626927_1_3325 | -
rxn08310_c0: CDP-diacylglycerol synthetase (n-C16:1) | CTP + 1,2-dihexadec-9-enoyl-sn-glycerol 3-phosphate → H+ + PPi + CDP-1,2-dihexadec-9-enoylglycerol | cytosol | 2.7.7.41 | CR626927_1_3325 | -
rxn08311_c0: CDP-diacylglycerol synthetase (n-C18:0) | CTP + 1,2-dioctadecanoyl-sn-glycerol 3-phosphate → H+ + PPi + CDP-1,2-dioctadecanoylglycerol | cytosol | 2.7.7.41 | CR626927_1_3325 | -
rxn08312_c0: CDP-diacylglycerol synthetase (n-C18:1) | CTP + 1,2-dioctadec-11-enoyl-sn-glycerol 3-phosphate → H+ + PPi + CDP-1,2-dioctadec-11-enoylglycerol | cytosol | 2.7.7.41 | CR626927_1_3325 | -
rxn10220_c0: isoheptadecanoyl-phosphatidate cytidylyltransferase | CTP + 1,2-diisoheptadecanoyl-sn-glycerol 3-phosphate ⇌ H+ + PPi + CDP-1,2-diisoheptadecanoylglycerol | cytosol | 2.7.7.41 | CR626927_1_3325 | -
rxn10221_c0: anteisoheptadecanoyl-phosphatidate cytidylyltransferase | CTP + 1,2-dianteisoheptadecanoyl-sn-glycerol 3-phosphate ⇌ H+ + PPi + CDP-1,2-dianteisoheptadecanoylglycerol | cytosol | 2.7.7.41 | CR626927_1_3325 | -
rxn10222_c0: isotetradecanoyl-phosphatidate cytidylyltransferase | CTP + 1,2-diisotetradecanoyl-sn-glycerol 3-phosphate ⇌ H+ + PPi + CDP-1,2-diisotetradecanoylglycerol | cytosol | 2.7.7.41 | CR626927_1_3325 | -
rxn10223_c0: isopentadecanoyl-phosphatidate cytidylyltransferase | CTP + 1,2-diisopentadecanoyl-sn-glycerol 3-phosphate ⇌ H+ + PPi + CDP-1,2-diisopentadecanoylglycerol | cytosol | 2.7.7.41 | CR626927_1_3325 | -
rxn10224_c0: anteisopentadecanoyl-phosphatidate cytidylyltransferase | CTP + 1,2-dianteisopentadecanoyl-sn-glycerol 3-phosphate ⇌ H+ + PPi + CDP-1,2-dianteisopentadecanoylglycerol | cytosol | 2.7.7.41 | CR626927_1_3325 | -
rxn10225_c0: isohexadecanoyl-phosphatidate cytidylyltransferase | CTP + 1,2-diisohexadecanoyl-sn-glycerol 3-phosphate ⇌ H+ + PPi + CDP-1,2-diisohexadecanoylglycerol | cytosol | 2.7.7.41 | CR626927_1_3325 | -
rxn10457_c0: CDP-2-O-(3'-hydroxy)geranyl-3-O-geranyl-sn-glycerol synthase | CTP + 2-O-(3’-hydroxy)geranyl-3-O-geranyl-sn-glycerol → PPi + CDP-2-O-(3’-hydroxy)geranyl-3-O-geranyl-sn-glycerol | cytosol | 2.7.7.41 | CR626927_1_3325 | -